A KEGG organism pathway
Organism: Orientia tsutsugamushi Ikeda (Prokaryotes > Bacteria > Alphaproteobacteria > Orientia)
The steps and any description are KEGG's general ones. This genome's genes are matched to them by orthology.

Interactions and regulation (reference wiring, genes placed by orthology)
* Key: -> activation, -| inhibition, => induced expression, =| repressed expression, --- binding, -+- dissociation, ..> indirect effect, -/- lost interaction, ... state change.
* Nitrogen is linked to ntrY (relation type not given)
* ntrY -> ntrX (phosphorylation)
* barA -> OTT_1084 [pleD] (phosphorylation)
* OTT_1084 [pleD] is linked to 3',5'-Cyclic diGMP (relation type not given)
* OTT_0849 [chpT] -> czcR (phosphorylation)

Genes
* OTT_1319: 47 kDa protein (periplasmic serine protease) [K04771; EC 3.4.21.107]
* coxW (OTT_0693): cytochrome c oxidase assembly protein [K02259; EC 1.17.99.9]
* dnaA (OTT_1573): chromosomal replication initiator protein DnaA [K02313]
* glnA (OTT_1256): glutamine synthetase [K01915; EC 6.3.1.2]
* ntrY (OTT_0302): nitrogen regulation protein NtrY [K13598; EC 2.7.13.3]
* ntrX (OTT_0301): nitrogen assimilation regulatory protein NtrX [K13599]
* barA (OTT_0255): histidine kinase sensor protein [K07716; EC 2.7.13.3]
* OTT_1084: putative response regulator protein [K02488; EC 2.7.7.65]
* OTT_0849: hypothetical protein [K13588]
* czcR (OTT_0370): transcriptional activator protein CzcR [K13584]
* petA (OTT_0723): cytochrome b6-f complex iron-sulfur subunit [K00411; EC 7.1.1.8]
* petB (OTT_0722): cytochrome b [K00412]
* fbcH (OTT_1384): cytochrome c1, heme protein precursor [K00413]
* cycM (OTT_1312): cytochrome c [K08738]
* tolC (OTT_0076): outer membrane protein TolC precursor [K12340]

Name of this pathway: Two-component system - Orientia tsutsugamushi Ikeda
KEGG pathway ott02020
Class: Environmental Information Processing > Signal transduction
